ArabidopsisCoreModel (emilpaulitz/PCM), a genome-scale metabolic model of an organism or community that the file does not name: subsystems with one or two reactions (part 3 of 4)

glycerolipid metabolism,MetaCyc:sulfoquinovosyl diacylglycerol biosynthesis
1. UDP-sulfoquinovose synthase, EC 3.13.1.1
   H+ + UDP-Glucose + Sulfite -> H2O + UDP-6-sulfoquinovose  (chloroplast)
   Genes: At4g33030

oxylipin metabolism,MetaCyc:jasmonic acid biosynthesis
1. Allene oxide synthase, EC 4.2.1.92
   [FA0200] FA 18:3;O2 [(9Z,11E,15Z)-(13S)-Hydroperoxyoctadeca-9,11,15-trienoate] [chloroplastMembrane] -> H2O [chloroplast] + [FA0200] FA 18:4;O [(9Z)-(13S)-12,13-Epoxyoctadeca-9,11,15-trienoate] [chloroplastMembrane]
   Genes: At1g13280 or At5g42650
2. Allene oxide cyclase, EC 5.3.99.6
   [FA0200] FA 18:4;O [(9Z)-(13S)-12,13-Epoxyoctadeca-9,11,15-trienoate] -> [FA0201] FA 18:4;O [(15Z)-12-Oxophyto-10,15-dienoate]  (chloroplastMembrane)
   Genes: At1g13280 or At3g25760 or At3g25770 or At3g25780

oxylipin metabolism,MetaCyc:jasmonic acid biosynthesis,MetaCyc:alpha-linolenate metabolites biosynthesis,MetaCyc:traumatin and (Z)-3-hexen-1-yl acetate biosynthesis
1. 13-lipoperoxidase, EC 1.13.11.12
   O2 [chloroplast] + [FA0101] FA 18:3(9Z,12Z,15Z) [chloroplastMembrane] -> [FA0200] FA 18:3;O2 [(9Z,11E,15Z)-(13S)-Hydroperoxyoctadeca-9,11,15-trienoate] [chloroplastMembrane]
   Genes: At1g17420 or At1g67560 or At1g72520 or At3g45140

terpenoid backbone biosynthesis, MEP/DOXP pathway,terpenoid backbone biosynthesis,MetaCyc:methylerythritol phosphate pathway II
1. (E)-4-hydroxy-3-methylbut-2-enyl-diphosphate synthase, EC 1.17.7.1
   H+ + 2 Reduced ferredoxin + 2-C-Methyl-D-erythritol 2 4-cyclodiphosphate -> H2O + 2 Oxidized ferredoxin + [PR0101] 1-Hydroxy-2-methyl-2-butenyl_4-diphosphate  (chloroplast)
   Genes: At5g60600

terpenoid backbone biosynthesis, MEP/DOXP pathway,terpenoid backbone biosynthesis,MetaCyc:geranyl diphosphate biosynthesis,MetaCyc:trans, trans-farnesyl diphosphate biosynthesis
1. dimethylallyltranstransferase_d0, EC 2.5.1.1
   [PR0101] Isopentenyl_diphosphate + Dimethylallyl_diphosphate -> Diphosphate, Pyrophosphate + Geranyl_diphosphate  (chloroplast)
   Genes: At2g18620 or At2g34630 or At3g14550 or At3g29430 or At3g32040 or At4g36810

terpenoid backbone biosynthesis,MetaCyc:trans, trans-farnesyl diphosphate biosynthesis,MetaCyc:polyisoprenoid biosynthesis
1. (2E,6E)-farnesyl diphosphate synthase, EC 2.5.1.10
   [PR0101] Isopentenyl_diphosphate + Geranyl_diphosphate -> Diphosphate, Pyrophosphate + [PR010301] trans_trans-Farnesyl_diphosphate  (chloroplast)
   Genes: At3g14510 or At3g14530 or At3g14550 or At3g29430 or At3g32040 or (At2g18620 and At4g38460) or (At4g36810 and At4g38460)

terpenoid backbone biosynthesis,MetaCyc:geranylgeranyl diphosphate biosynthesis,MetaCyc:plaunotol biosynthesis
1. geranylgeranyl pyrophosphate synthetase d0, EC 2.5.1.29
   [PR0101] Isopentenyl_diphosphate + [PR010301] trans_trans-Farnesyl_diphosphate <-> Diphosphate, Pyrophosphate + Geranylgeranyl_diphosphate  (chloroplast)
   Genes: At1g17050 or At1g78510 or At2g18620 or At3g14510 or At3g14530 or At3g14550 or At3g29430 or At3g32040 or At4g36810 or (At2g18620 and At4g38460) or (At4g36810 and At4g38460)

porphyrin and chlorophyll metabolism,MetaCyc:3,8-divinyl-chlorophyllide a biosynthesis I (aerobic, light-dependent)
1. magnesium-protoporphyrin IX monomethyl ester (oxidative) cyclase, EC 1.14.13.81
   H+ + O2 + NADPH + 13(1)-Hydroxy-magnesium-protoporphyrin IX 13-monomethyl ester -> 2 H2O + NADP+ + 13(1)-Oxo-magnesium-protoporphyrin IX 13-monomethyl ester  (chloroplast)
   Genes: At3g56940

transport,THF biosynthesis
1. Tr_THF
   5,6,7,8-Tetrahydrofolate [cytosol] <-> 5,6,7,8-Tetrahydrofolate [chloroplast]
   Note: 10.1111/j.1399-3054.2006.00587.x
2. p-ABA transporter, precursor for THF production
   4-Aminobenzoate; p-ABA [chloroplast] -> 4-Aminobenzoate; p-ABA [cytosol]
   Note: 10.1111/j.1399-3054.2006.00587.x

Carotenoid metabolism,MetaCyc:alpha-carotene biosynthesis,MetaCyc:lutein biosynthesis
1. carotenoid beta-end group lyase (decyclizing); 5.5.1.19
   delta-Carotene -> alpha-Carotene  (chloroplast)
   Genes: At3g10230

Carotenoid metabolism,MetaCyc:alpha-carotene biosynthesis
1. carotenoid psi-end group lyase (decyclizing); 5.5.1.18
   Lycopene -> delta-Carotene  (chloroplast)
   Genes: At5g57030

Arginine and proline metabolism
1. L-proline:NAD+ 5-oxidoreductase, EC 1.5.1.2
   NAD+ + L-Proline <-> 2 H+ + 1-Pyrroline-5-carboxylate + NADH  (chloroplast)

Alanine, aspartate and glutamate metabolism,MetaCyc:L-asparagine biosynthesis I
1. L-aspartate:L-glutamine amido-ligase (AMP-forming), EC 6.3.5.4
   H2O + ATP + L-Glutamine + L-Aspartate -> H+ + Adenosine 5-phosphate + L-Glutamate + L-Asparagine + Diphosphate, Pyrophosphate  (chloroplast)

Purine metabolism,pseudo reaction,Nucleotide metabolism,
1. ATP pyrophosphohydrolase, EC 3.1.4.1, 3.6.1.8, 3.6.1.9
   H2O + ATP -> H+ + Adenosine 5-phosphate + Diphosphate, Pyrophosphate  (chloroplast)

pseudo reaction,Nicotinate and nicotinamide metabolism,MetaCyc:NAD(P)/NADPH interconversion
1. NADPH:NAD+ oxidoreductase, EC 1.6.1.1, 1.6.1.2, 1.6.1.3
   NAD+ + NADPH <-> NADH + NADP+  (chloroplast)

transport,ABA precursors
1. Xanthoxin transporter, precursor for ABA production
   Xanthoxin [chloroplast] -> Xanthoxin [cytosol]
   Note: 10.1073/pnas.2502160122

THF biosynthesis,MetaCyc:tetrahydrofolate biosynthesis II,MetaCyc:4-aminobenzoate biosynthesis I
1. chorismate:L-glutamine aminotransferase; 2.6.1.85
   H+ + L-Glutamine + Chorismate -> L-Glutamate + 4-Amino-4-deoxychorismate  (chloroplast)
   Genes: At2g28880
2. 4-amino-4-deoxychorismate pyruvate-lyase; 4.1.3.38
   4-Amino-4-deoxychorismate -> H+ + Pyruvate + 4-Aminobenzoate; p-ABA  (chloroplast)
   Genes: (At1g24807 and At2g29690 and At3g55870) or (At1g24909 and At2g29690 and At3g55870) or (At1g24909 and At2g29690 and At3g55870) or (At1g24909 and At2g29690 and At3g55870) or (At1g25220 and At2g29690 and At3g55870) or (At1g24807 and At2g29690 and At5g05730) or (At1g24909 and At2g29690 and At5g05730) or (At1g24909 and At2g29690 and At5g05730) or (At1g24909 and At2g29690 and At5g05730) or (At1g25220 and At2g29690 and At5g05730) or (At2g29690 and At3g55870 and At5g57890) or (At2g29690 and At5g05730 and At5g57890)

THF biosynthesis
1. Folylpolyglutamate synthase, second glutamate, EC 6.3.2.17
   2 H+ + ATP + 5,6,7,8-Tetrahydrofolate + L-Glutamate <-> ADP + Orthophosphate + THF-L-glutamate; Tetrahydropteroyldiglutamate;  (chloroplast)
   Genes: At3g10160 or At5g05980
2. Folylpolyglutamate synthase, third glutamate, EC 6.3.2.17
   ATP + L-Glutamate + THF-L-glutamate; Tetrahydropteroyldiglutamate; <-> ADP + Orthophosphate + Tetrahydropteroyltri-L-glutamate  (chloroplast)
   Genes: At3g10160 or At5g05980

transport,cytokinin biosynthesis
1. trans-zeatin riboside transporter, precursor for zeatin/cytokininin production
   trans-Zeatin riboside [chloroplast] -> trans-Zeatin riboside [cytosol]

transport,Riboflavin metabolism
1. riboflavin transporter
   Riboflavin [chloroplast] -> Riboflavin [cytosol]
   Note: Riboflavin produced in chloroplasts and metabolized in plastid, cytosol, mitochondrion according to Sandoval et al 2008 ( 10.1074/jbc.M803416200 )

Pyruvate metabolism,Butanoate metabolism
1. succinate:quinone oxidoreductase, EC 1.3.5.1
   Quinone + Succinate -> 2 H+ + Fumarate + Hydroquinone  (chloroplast)
   Note: Imported from aragem model, gpr from Uniprot

Alanine, aspartate and glutamate metabolism,Nitrogen metabolism,Arginine and proline metabolism
1. carbon-dioxide:ammonia ligase (ADP-forming,carbamate-phosphorylating), EC 6.3.4.16
   H2O + 2 ATP + CO2 + Ammonia -> 3 H+ + 2 ADP + Orthophosphate + Carbamoyl phosphate  (chloroplast)
   Genes: At1g29900
   Note: Imported from aragem model, gpr from Uniprot

porphyrin and chlorophyll metabolism,
1. Fe(II):oxygen oxidoreductase;, EC 1.16.3.1
   4 H+ + O2 + 4 Fe2+ <-> 2 H2O + 4 Fe3+  (chloroplast)
   Genes: At2g40300 or At3g11050 or At3g56090 or At5g01600

Nicotinate and nicotinamide metabolism,MetaCyc:NAD salvage (plants)
1. NAD+ phosphohydrolase, EC 3.6.1.22, 3.6.1.9
   H2O + NAD+ -> 2 H+ + Adenosine 5-phosphate + Nicotinamide D-ribonucleotide  (chloroplast)
   Genes: At5g20070
   Note: Imported from aragem model, gpr from Uniprot

Purine metabolism,Nucleotide metabolism,MetaCyc:adenine and adenosine salvage II
1. AMP:diphosphate phospho-D-ribosyltransferase, EC 2.4.2.7
   Adenosine 5-phosphate + Diphosphate, Pyrophosphate <-> 5-Phosphoribosyl 1-pyrophosphate + Adenine  (chloroplast)
   Genes: At1g27450

Alanine, aspartate and glutamate metabolism,Nitrogen metabolism,Arginine and proline metabolism,
1. L-glutamate:NADP+ oxidoreductase (deaminating), EC 1.4.1.13, 1.4.1.3, 1.4.1.4
   H2O + L-Glutamate + NADP+ <-> H+ + 2-Oxoglutarate + Ammonia + NADPH  (chloroplast)
   Note: Imported from aragem model, gpr from Uniprot

Alanine, aspartate and glutamate metabolism,MetaCyc:S-methyl-5-thio-alpha-D-ribose 1-phosphate degradation I
1. 2-oxoglutaramate amidohydrolase, EC 3.5.1.111, 3.5.1.3
   H2O + 2-Oxoglutaramate -> H+ + 2-Oxoglutarate + Ammonia  (chloroplast)
   Genes: At5g12040
   Note: Imported from aragem model, gpr from Uniprot

Glutathione metabolism,MetaCyc:glutathione-peroxide redox reactions,MetaCyc:reactive oxygen species degradation
1. glutathione:hydrogen-peroxide oxidoreductase, EC 1.11.1.9
   2 Glutathione + Hydrogen peroxide -> 2 H2O + Glutathione disulfide  (chloroplast)
   Genes: At4g31870
   Note: Imported from aragem model, gpr from Uniprot

Alanine, aspartate and glutamate metabolism,
1. 2-oxosuccinamate amidohydrolase, EC 3.5.1.3
   H2O + 2-Oxosuccinamate -> H+ + Oxaloacetate + Ammonia  (chloroplast)
   Genes: At5g12040
   Note: Imported from aragem model, gpr from Uniprot

Sulfur metabolism,
1. 3'-phospho-5'-adenylyl sulfate 3'-phosphohydrolase, EC 3.1.3.7
   H2O + 3'-Phosphoadenylyl sulfate -> 4 H+ + Orthophosphate + Adenosine 5-phosphosulfate  (chloroplast)
   Note: Imported from aragem model, gpr from Uniprot
2. adenylylsulfate sulfohydrolase, EC 3.6.2.1
   H2O + Adenosine 5-phosphosulfate -> 2 H+ + Adenosine 5-phosphate + Sulfate  (chloroplast)
   Genes: At3g56490
   Note: Imported from aragem model, gpr from Uniprot

Purine metabolism,Sulfur metabolism,MetaCyc:sulfate activation for sulfonation,MetaCyc:assimilatory sulfate reduction IV
1. ATP:adenylylsulfate 3'-phosphotransferase, EC 2.7.1.25
   3 H+ + ATP + Adenosine 5-phosphosulfate -> ADP + 3'-Phosphoadenylyl sulfate  (chloroplast)
   Genes: At2g14750 or At4g39940 or At5g67520
   Note: Imported from aragem model, gpr from Uniprot

Pyrimidine metabolism,Nucleotide metabolism,MetaCyc:pyrimidine ribonucleosides salvage I
1. ATP:cytidine 5'-phosphotransferase, EC 2.7.1.213, 2.7.1.48
   ATP + Cytidine -> H+ + ADP + Cytidine 5-monophosphate  (chloroplast)
   Genes: At3g27190 or At5g40870
   Note: Imported from aragem model, gpr from Uniprot
2. ATP:uridine 5'-phosphotransferase, EC 2.7.1.213, 2.7.1.48
   ATP + Uridine -> H+ + ADP + Uridine 5-phosphate  (chloroplast)
   Genes: At3g27190 or At5g40870
   Note: Imported from aragem model, gpr from Uniprot

Pyrimidine metabolism,Nucleotide metabolism,
1. GTP:cytidine 5'-phosphotransferase, EC 2.7.1.48
   Guanosine triphosphate + Cytidine -> H+ + Guanosine diphosphate + Cytidine 5-monophosphate  (chloroplast)
   Genes: At3g27190 or At5g40870
   Note: Imported from aragem model, gpr from Uniprot
2. dCMP aminohydrolase, EC 3.5.4.12
   H2O + H+ + dCMP -> Ammonia + dUMP  (chloroplast)
   Note: Evidence and GPR from Uniprot or BRENDA

Glycolysis / Gluconeogenesis,Pyruvate metabolism,MetaCyc:ethanol degradation II
1. acetaldehyde:NAD+ oxidoreductase, EC 1.2.1.3, 1.2.1.5
   H2O + NAD+ + Acetaldehyde -> 2 H+ + Acetate + NADH  (chloroplast)
   Genes: At4g34240
   Note: Imported from aragem model, gpr from Uniprot

Glycolysis / Gluconeogenesis,Pyruvate metabolism,
1. acetaldehyde:NADP+ oxidoreductase, EC 1.2.1.4, 1.2.1.5
   H2O + NADP+ + Acetaldehyde -> 2 H+ + Acetate + NADPH  (chloroplast)
   Note: Imported from aragem model, gpr from Uniprot

Plastoquinone biosynthesis,MetaCyc:L-tyrosine degradation I,MetaCyc:3-(4-hydroxyphenyl)pyruvate biosynthesis
1. L-tyrosine:2-oxoglutarate aminotransferase, EC 2.6.1.1, 2.6.1.9
   H+ + 2-Oxoglutarate + L-Tyrosine <-> L-Glutamate + 3-(4-Hydroxyphenyl)pyruvate  (chloroplast)
   Genes: At1g71920 or At2g22250 or At4g31990 or At5g10330 or At5g11520

Glutathione metabolism,MetaCyc:gamma-glutamyl cycle (plant pathway),MetaCyc:glutathione degradation,MetaCyc:gamma-glutamyl cycle
1. L-cysteinylglycine dipeptidase, EC 3.4.11.1, 3.4.11.2, 3.4.11.23, 3.4.13.-
   H2O + Cys-Gly -> L-Cysteine + Glycine  (chloroplast)
   Genes: At4g30910 or At4g30920
   Note: Imported from aragem model, gpr from Uniprot

Pantothenate and CoA biosynthesis,
1. 3-aminopropanal:NAD+ oxidoreductase, EC 1.2.1.19, 1.2.1.3, 1.2.1.5
   H2O + NAD+ + 3-Aminopropanal -> H+ + NADH + beta-Alanine  (chloroplast)
   Genes: At1g74920 or At4g34240
   Note: Imported from aragem model, gpr from Uniprot

Pyrimidine metabolism,Nucleotide metabolism,MetaCyc:pyrimidine salvage pathway
1. GTP:uridine 5'-phosphotransferase, EC 2.7.1.48
   Guanosine triphosphate + Uridine -> H+ + Guanosine diphosphate + Uridine 5-phosphate  (chloroplast)
   Genes: At3g27190 or At5g40870
   Note: Imported from aragem model, gpr from Uniprot

Glycolysis / Gluconeogenesis,Pentose phosphate pathway,MetaCyc:glycolysis IV
1. D-glyceraldehyde 3-phosphate:NADP+ oxidoreductase, EC 1.2.1.9, 1.2.1.90
   H2O + D-Glyceraldehyde 3-phosphate + NADP+ -> 2 H+ + (R)-3-phosphoglycerate + NADPH  (chloroplast)
   Note: Imported from aragem model, gpr from Uniprot

Inositol phosphate metabolism,MetaCyc:myo-inositol biosynthesis
1. 1D-myo-inositol 3-phosphate phosphohydrolase, EC 3.1.3.25
   H2O + 1D-myo-Inositol 3-phosphate -> 2 H+ + Orthophosphate + myo-Inositol  (chloroplast)
   Genes: At1g31190 or At4g39120
   Note: Imported from aragem model, gpr from Uniprot

Glycine, serine and threonine metabolism,Glyoxylate and dicarboxylate metabolism,MetaCyc:photorespiration III,MetaCyc:photorespiration I
1. D-glycerate:NAD+ 2-oxidoreductase, EC 1.1.1.26, 1.1.1.29, 1.1.1.81
   NADH + Hydroxypyruvate -> NAD+ + Glycerate  (chloroplast)
   Note: Imported from aragem model, gpr from Uniprot

Phenylalanine, tyrosine and tryptophan biosynthesis,
1. prephenate:NADP+ oxidoreductase(decarboxylating), EC 1.3.1.13
   H+ + NADP+ + Prephenate -> CO2 + NADPH + 3-(4-Hydroxyphenyl)pyruvate  (chloroplast)
   Note: Imported from aragem model, gpr from Uniprot

glycerolipid metabolism
1. glycerol:NAD+ oxidoreductase, EC 1.1.1.21, 1.1.1.72
   NAD+ + Glycerol -> H+ + NADH + D-Glyceraldehyde  (chloroplast)
   Note: Evidence and GPR from Uniprot or BRENDA
2. D-glyceraldehyde:NAD+ oxidoreductase, EC 1.2.1.3
   H2O + NAD+ + D-Glyceraldehyde -> 2 H+ + Glycerate + NADH  (chloroplast)
   Genes: At4g34240
   Note: Imported from aragem model, gpr from Uniprot

Purine metabolism,Nucleotide metabolism,MetaCyc:purine deoxyribonucleosides salvage,MetaCyc:guanosine deoxyribonucleotides de novo biosynthesis I
1. ATP:dGDP phosphotransferase, EC 2.7.4.6
   H+ + ATP + dGDP -> ADP + dGTP  (chloroplast)
   Genes: At4g11010 or At4g23900 or At5g63310

Nucleotide metabolism,Pyrimidine metabolism,MetaCyc:pyrimidine deoxyribonucleotide phosphorylation,MetaCyc:pyrimidine deoxyribonucleotides de novo biosynthesis I,MetaCyc:pyrimidine deoxyribonucleotides de novo biosynthesis II
1. ATP:dTDP phosphotransferase, EC 2.7.4.6
   H+ + ATP + dTDP <-> ADP + dTTP  (chloroplast)
   Genes: At4g11010 or At4g23900 or At5g63310

Nucleotide metabolism,Pyrimidine metabolism,MetaCyc:pyrimidine deoxyribonucleotide phosphorylation,MetaCyc:pyrimidine deoxyribonucleotides de novo biosynthesis I
1. ATP:dCDP phosphotransferase, EC 2.7.4.6
   H+ + ATP + dCDP <-> ADP + dCTP  (chloroplast)
   Genes: At4g11010 or At4g23900 or At5g63310

Nucleotide metabolism,Pyrimidine metabolism,MetaCyc:pyrimidine deoxyribonucleotides de novo biosynthesis I
1. ATP:dUDP phosphotransferase, EC 2.7.4.6
   ATP + dUDP <-> ADP + dUTP  (chloroplast)
   Genes: At4g11010 or At4g23900 or At5g63310

Pyruvate metabolism,MetaCyc:methylglyoxal degradation I,MetaCyc:methylglyoxal degradation VIII
1. (R)-S-Lactoylglutathione methylglyoxal-lyase (isomerizing), EC 4.4.1.5
   (R)-S-Lactoylglutathione <-> H+ + Glutathione + Methylglyoxal  (chloroplast)
   Genes: At1g67280

Glycine, serine and threonine metabolism,MetaCyc:glycine betaine biosynthesis III (plants)
1. p-cumic alcohol:NAD+ oxidoreductase, EC 1.2.1.8
   H2O + NAD+ + Betaine aldehyde <-> 2 H+ + NADH + Betaine  (chloroplast)
   Genes: At1g74920
   Note: Imported from aragem model, gpr from Uniprot

Nicotinate and nicotinamide metabolism
1. deamino-NAD+ nucleotidohydrolase, EC 3.6.1.22, 3.6.1.9
   H2O + Deamino-NAD+ -> 2 H+ + Adenosine 5-phosphate + Nicotinic acid ribonucleotide  (chloroplast)
   Genes: At5g20070
   Note: Imported from aragem model, gpr from Uniprot

Thiamine metabolism,MetaCyc:hydroxymethylpyrimidine salvage
1. ATP:4-amino-5-hydroxymethyl-2-methylpyrimidine 5-phosphotransferase, EC 2.7.1.49
   H+ + ATP + 4-Amino-5-hydroxymethyl-2-methylpyrimidine -> ADP + 4-Amino-2-methyl-5-(phosphooxymethyl)pyrimidine  (chloroplast)
   Genes: At1g22940
   Note: Imported from aragem model, gpr from Uniprot

Thiamine metabolism,MetaCyc:4-amino-2-methyl-5-diphosphomethylpyrimidine biosynthesis I,MetaCyc:hydroxymethylpyrimidine salvage
1. ATP:4-amino-2-methyl-5-phosphomethylpyrimidine phosphotransferase, EC 2.7.4.7
   ATP + 4-Amino-2-methyl-5-(phosphooxymethyl)pyrimidine -> 2 H+ + ADP + 4-Amino-5-hydroxymethyl-2-methylpyrimidine diphosphate  (chloroplast)
   Note: Imported from aragem model, gpr from Uniprot

Selenocompound metabolism,MetaCyc:selenate reduction
1. ATP:selenate adenylyltransferase, EC 2.7.7.4
   H+ + ATP + Selenate -> Diphosphate, Pyrophosphate + Adenylyl selenate  (chloroplast)
   Genes: At1g19920 or At3g22890 or At4g14680 or At5g43780
   Note: Imported from aragem model, gpr from Uniprot

Cysteine and methionine metabolism,Sulfur metabolism,
1. succinyl-CoA:L-homoserine O-succinyltransferase, EC 2.3.1.46
   H+ + Homoserine + Succinyl-CoA <-> CoA + O-Succinyl-L-homoserine  (chloroplast)
2. O4-succinyl-L-homoserine:hydrogen sulfide S-(3-amino-3-carboxypropyl)transferase;, EC 2.5.1.48
   H+ + Hydrogen sulfide + O-Succinyl-L-homoserine -> L-Homocysteine + Succinate  (chloroplast)
   Note: Imported from aragem model, gpr from Uniprot

Carotenoid biosynthesis,MetaCyc:trans-lycopene biosynthesis II (oxygenic phototrophs and green sulfur bacteria)
1. 7,9,7',9'-tetracis-lycopene cis-trans-isomerase, EC 5.2.1.13
   7,9,7',9'-tetracis-Lycopene -> Lycopene  (chloroplast)
   Genes: At1g06820
   Note: Imported from aragem model, gpr from Uniprot

Glycine, serine and threonine metabolism,
1. choline dehydrogenase, EC 1.1.1.1
   NAD+ + Choline -> H+ + NADH + Betaine aldehyde  (chloroplast)
   Note: Imported from aragem model, gpr from Uniprot

Starch and sucrose metabolism,Fructose and mannose metabolism
1. ATP:D-fructose 6-phosphotransferase, EC 2.7.1.1, 2.7.1.4
   H+ + ATP + D-Fructose -> ADP + D-Fructose 6-phosphate  (chloroplast)
   Genes: At1g66430

terpenoid backbone biosynthesis,MetaCyc:nonaprenyl diphosphate biosynthesis I
1. geranyl-diphosphate:isopentenyl-diphosphate transtransferase (adding 7 isopentenyl units), EC 2.5.1.84
   3 H+ + 7 [PR0101] Isopentenyl_diphosphate + Geranyl_diphosphate -> 7 Diphosphate, Pyrophosphate + all-trans-Nonaprenyl diphosphate  (chloroplast)
   Note: Imported from aragem model, gpr from Uniprot

Plastoquinone biosynthesis,MetaCyc:nonaprenyl diphosphate biosynthesis II
1. geranylgeranyl-diphosphate:isopentenyl-diphosphate transtransferase (adding 5 isopentenyl units; 2.5.1.85
   3 H+ + 5 [PR0101] Isopentenyl_diphosphate + Geranylgeranyl_diphosphate -> 5 Diphosphate, Pyrophosphate + all-trans-Nonaprenyl diphosphate  (chloroplast)
   Genes: At1g17050 or At1g78510

Selenocompound metabolism,
1. Se-methyl-L-selenocysteine methaneselenol-lyase (deaminating; pyruvate-forming), EC 4.4.1.1, 4.4.1.13
   H2O + Se-Methyl-L-selenocysteine -> Pyruvate + Ammonia + Methaneselenol  (chloroplast)
   Genes: At3g57050

Carotenoid metabolism,MetaCyc:trans-lycopene biosynthesis II (oxygenic phototrophs and green sulfur bacteria)
1. 9,15,9'-tricis-zeta-carotene cis-trans-isomerase, EC 5.2.1.12
   9,15,9'-tricis-zeta-Carotene <-> 9,9'-dicis-zeta-Carotene  (chloroplast)
   Genes: At1g10830

Pyruvate metabolism,Calvin-Benson cycle,MetaCyc:TCA cycle variation V (plant),MetaCyc:gluconeogenesis I
1. (S)-malate:NAD+ oxidoreductase (decarboxylating), EC 1.1.1.38, 1.1.1.39
   NAD+ + Malate -> CO2 + Pyruvate + NADH  (chloroplast)
   Note: Imported from aragem model, gpr from Uniprot

Pyrimidine metabolism,Nucleotide metabolism,MetaCyc:pyrimidine deoxyribonucleotide phosphorylation,MetaCyc:pyrimidine deoxyribonucleotides de novo biosynthesis I,MetaCyc:pyrimidine deoxyribonucleotides de novo biosynthesis II
1. ATP:dTMP phosphotransferase, EC 2.7.4.12, 2.7.4.9
   H+ + ATP + dTMP -> ADP + dTDP  (chloroplast)
   Note: Imported from aragem model, gpr from Uniprot

Glyoxylate and dicarboxylate metabolism,MetaCyc:superoxide radicals degradation,MetaCyc:reactive oxygen species degradation
1. hydrogen-peroxide:hydrogen-peroxide oxidoreductase, EC 1.11.1.21, 1.11.1.6
   2 Hydrogen peroxide -> 2 H2O + O2  (chloroplast)
   Note: Imported from aragem model, gpr from Uniprot

Arginine and proline metabolism,Arginine and proline metabolism,MetaCyc:L-citrulline biosynthesis,MetaCyc:L-arginine degradation VI (arginase 2 pathway),MetaCyc:L-arginine degradation I (arginase pathway),MetaCyc:L-Ndelta-acetylornithine biosynthesis,MetaCyc:urea cycle,MetaCyc:putrescine biosynthesis III
1. L-arginine amidinohydrolase, EC 3.5.3.1
   H2O + L-Arginine <-> L-Ornithine + Urea  (chloroplast)
   Genes: At4g08870
   Note: Imported from aragem model, gpr from Uniprot

Glycine, serine and threonine metabolism
1. choline,reduced-ferredoxin:oxygen oxidoreductase, EC 1.14.15.7
   2 H+ + O2 + 2 Reduced ferredoxin + Choline -> 2 H2O + 2 Oxidized ferredoxin + Betaine aldehyde  (chloroplast)
   Genes: At4g29890
   Note: Imported from aragem model, gpr from Uniprot
2. p-cumic alcohol:NADP+ oxidoreductase, EC 1.2.1.8
   H2O + NADP+ + Betaine aldehyde -> 2 H+ + NADPH + Betaine  (chloroplast)
   Genes: At1g74920
   Note: Imported from aragem model, gpr from Uniprot

Pyrimidine metabolism,Nucleotide metabolism,MetaCyc:CMP phosphorylation,MetaCyc:pyrimidine ribonucleotides interconversion
1. ATP:CMP phosphotransferase, EC 2.7.4.14, 2.7.4.25
   ATP + Cytidine 5-monophosphate <-> ADP + CDP  (chloroplast)
   Note: Imported from aragem model, gpr from Uniprot

Ubiquinone and other terpenoid-quinone biosynthesis,Salicylic acid biosynthesis,MetaCyc:2-carboxy-1,4-naphthoquinol biosynthesis,MetaCyc:salicylate biosynthesis I,MetaCyc:1,4-dihydroxy-2-naphthoate biosynthesis II (plants),MetaCyc:salicylate biosynthesis II
1. chorismate hydroxymutase, EC 5.4.4.2
   2 H+ + Chorismate <-> Isochorismate  (chloroplast)
   Genes: At1g18870 or At1g74710

Starch and sucrose metabolism,MetaCyc:trehalose biosynthesis I
1. trehalose-6-phosphate phosphohydrolase, EC 3.1.3.12
   H2O + alpha,alpha'-Trehalose 6-phosphate -> 2 H+ + Orthophosphate + Trehalose  (chloroplast)
   Note: Imported from aragem model, gpr from Uniprot

Nucleotide metabolism,Pyrimidine metabolism,MetaCyc:pyrimidine nucleobases salvage I,MetaCyc:pyrimidine salvage pathway
1. UMP:diphosphate phospho-alpha-D-ribosyltransferase, EC 2.4.2.9
   Diphosphate, Pyrophosphate + Uridine 5-phosphate <-> 5-Phosphoribosyl 1-pyrophosphate + Uracil  (chloroplast)
   Genes: At3g53900

Ubiquinone and other terpenoid-quinone biosynthesis,Phylloquinone biosynthesis,MetaCyc:2-carboxy-1,4-naphthoquinol biosynthesis
1. O-succinylbenzoate:CoA ligase (AMP-forming), EC 6.2.1.26
   3 H+ + ATP + CoA + 2-Succinylbenzoate -> Adenosine 5-phosphate + Diphosphate, Pyrophosphate + 2-Succinylbenzoyl-CoA  (chloroplast)
   Genes: At1g30520
   Note: Imported from aragem model, gpr from Uniprot

Thiamine metabolism,MetaCyc:4-amino-2-methyl-5-diphosphomethylpyrimidine biosynthesis I,MetaCyc:4-amino-2-methyl-5-diphosphomethylpyrimidine biosynthesis I
1. 5-amino-1-(5-phospho-D-ribosyl)imidazole formate-lyase (decarboxylating, 4-amino-2-methyl-5-phosphomethylpyrimidine-forming), EC 4.1.99.17
   5-Aminoimidazole ribonucleotide + Adenosylmethionine <-> H+ + L-Methionine + Formate + 5'-Deoxyadenosine + 4-Amino-2-methyl-5-(phosphooxymethyl)pyrimidine + CO  (chloroplast)
   Genes: At2g29630

Arginine and proline metabolism,MetaCyc:putrescine biosynthesis II,MetaCyc:putrescine biosynthesis I
1. L-arginine carboxy-lyase (agmatine-forming), EC 4.1.1.19
   L-Arginine -> CO2 + Agmatine  (chloroplast)
   Genes: At2g16500 or At4g34710
   Note: Imported from aragem model, gpr from Uniprot

Pyruvate metabolism,MetaCyc:TCA cycle variation V (plant),MetaCyc:TCA cycle II (plants and fungi)
1. (S)-malate hydro-lyase (fumarate-forming), EC 4.2.1.2
   Malate <-> H2O + Fumarate  (chloroplast)
   Note: Imported from aragem model, gpr from Uniprot

MetaCyc:acetyl-CoA biosynthesis from citrate
1. acetyl-CoA:oxaloacetate C-acetyltransferase [(pro-S)-carboxymethyl-forming, ADP-phosphorylating], EC 2.3.3.8
   ATP + CoA + Citrate -> ADP + Orthophosphate + Oxaloacetate + [FA0705] CoA 2:0 [Acetyl coenzyme A]  (chloroplast)
   Note: Imported from aragem model, gpr from Uniprot

Glycine, serine and threonine metabolism,Glyoxylate and dicarboxylate metabolism,
1. D-glycerate:NADP+ 2-oxidoreductase, EC 1.1.1.79, 1.1.1.81
   NADPH + Hydroxypyruvate -> Glycerate + NADP+  (chloroplast)
   Genes: At1g17650
   Note: Imported from aragem model, gpr from Uniprot

Sulfur metabolism,MetaCyc:sulfite oxidation IV (sulfite oxidase)
1. sulfite:oxygen oxidoreductase, EC 1.8.3.1
   H2O + O2 + Sulfite -> Sulfate + Hydrogen peroxide  (chloroplast)
   Note: Imported from aragem model, gpr from Uniprot

Inositol phosphate metabolism,MetaCyc:1D-myo-inositol hexakisphosphate biosynthesis III (Spirodela polyrrhiza),MetaCyc:myo-inositol biosynthesis
1. 1D-myo-inositol-3-phosphate lyase (isomerizing), EC 5.5.1.4
   D-Glucose 6-phosphate -> 1D-myo-Inositol 3-phosphate  (chloroplast)

Pyrimidine metabolism,Nucleotide metabolism,MetaCyc:pyrimidine deoxyribonucleosides salvage
1. deoxycytidine aminohydrolase, EC 3.5.4.5
   H2O + H+ + Deoxycytidine -> Ammonia + Deoxyuridine  (chloroplast)
   Note: Evidence and GPR from Uniprot or BRENDA
2. ATP:deoxyuridine 5'-phosphotransferase, EC 2.7.1.145, 2.7.1.21
   H+ + ATP + Deoxyuridine -> ADP + dUMP  (chloroplast)
   Note: Imported from aragem model, gpr from Uniprot

porphyrin and chlorophyll metabolism,MetaCyc:heme b biosynthesis I (aerobic)
1. protoheme ferro-lyase (protoporphyrin-forming), EC 4.98.1.1
   Protoporphyrin + Fe2+ <-> 2 H+ + Heme  (chloroplast)
   Genes: At2g30390 or At5g26030

Benzoate degradation,Pyruvate metabolism,Dioxin degradation,Xylene degradation,Degradation of aromatic compounds,
1. acetaldehyde:NAD+ oxidoreductase (CoA-acetylating), EC 1.2.1.10
   NAD+ + CoA + Acetaldehyde <-> H+ + NADH + [FA0705] CoA 2:0 [Acetyl coenzyme A]  (chloroplast)
   Note: Imported from aragem model, gpr from Uniprot

Ascorbate and aldarate metabolism,Glutathione metabolism
1. glutathione:dehydroascorbate oxidoreductase, EC 1.8.5.1
   2 Glutathione + Dehydroascorbate -> Glutathione disulfide + Ascorbate  (chloroplast)
   Genes: At5g16710
   Note: Imported from aragem model, gpr from Uniprot

Porphyrin metabolism
1. protoheme,NADPH---hemoprotein reductase:oxygen oxidoreductase (alpha-methene-oxidizing, hydroxylating), EC 1.14.14.18
   5 H+ + 3 O2 + 3 [Reduced NADPH---hemoprotein reductase] + Heme -> 3 H2O + 3 [Oxidized NADPH---hemoprotein reductase] + Fe2+ + CO + Biliverdin  (chloroplast)
   Genes: At1g58300 or At1g69720 or At2g26670
   Note: Imported from aragem model, gpr from Uniprot

Ubiquinone and other terpenoid-quinone biosynthesis,MetaCyc:vitamin E biosynthesis (tocotrienols)
1. geranylgeranyl-diphosphate:homogentisate geranylgeranyltransferase, EC 2.5.1.116
   Geranylgeranyl_diphosphate + Homogentisate -> CO2 + Diphosphate, Pyrophosphate + 6-Geranylgeranyl-2-methylbenzene-1,4-diol  (chloroplast)
   Note: Imported from aragem model, gpr from Uniprot
2. S-adenosyl-L-methionine:6-geranylgeranyl-2-methylbenzene-1,4-diol C3-methyltransferase, EC 2.1.1.295
   Adenosylmethionine + 6-Geranylgeranyl-2-methylbenzene-1,4-diol <-> H+ + Adenosylhomocysteine + 6-Geranylgeranyl-2,3-dimethylbenzene-1,4-diol  (chloroplast)
   Genes: At3g63410

Plastoquinone biosynthesis
1. all-trans-nonaprenyl-diphosphate:homogentisate nonaprenyltransferase (decarboxylating); 2.5.1.117
   all-trans-Nonaprenyl diphosphate + Homogentisate <-> 3 H+ + CO2 + Diphosphate, Pyrophosphate + 2-Methyl-6-solanyl-1,4-benzoquinol  (chloroplast)
   Genes: At3g11945
2. S-adenosyl-L-methionine:2-methyl-6-solanyl-1,4-benzoquinol C3-methyltransferase, EC 2.1.1.295
   Adenosylmethionine + 2-Methyl-6-solanyl-1,4-benzoquinol -> H+ + Adenosylhomocysteine + Plastoquinol-9  (chloroplast)
   Genes: At3g63410

Alanine, aspartate and glutamate metabolism,Nitrogen metabolism,Arginine and proline metabolism,MetaCyc:L-glutamate degradation I,MetaCyc:L-alanine degradation II (to D-lactate)
1. L-glutamate:NAD+ oxidoreductase (deaminating), EC 1.4.1.14, 1.4.1.2, 1.4.1.3
   H2O + NAD+ + L-Glutamate <-> H+ + 2-Oxoglutarate + Ammonia + NADH  (chloroplast)
   Genes: At5g53460
   Note: Imported from aragem model, gpr from Uniprot